Glyoxylate and dicarboxylate metabolism in an organism or community that the file does not name
Subsystem of SRR9205720.asm1 (Gibbons-Lab/2021_microbiome_course_data), a genome-scale metabolic model of an organism or community that the file does not name. It holds 3 reactions and 5 genes.
The model file names no subsystems; reactions are grouped by the subsystem or pathway that their identifiers have in BiGG, VMH, KEGG or MetaCyc, so a group may be only a fragment of its pathway.

- 4 Hydroxy 2 oxoglutarate <=> Glyoxylate + Pyruvate in the cytosol. 2-dehydro-3-deoxy-phosphogluconate aldolase (EC 4.1.3.16, 4.1.3.42), encoded by k141_113_41. Rhea 18169, 18170; KEGG R00470; MetaNetX MNXR97219.
- Glyoxylate + H2O + NAD+ => 2 H+ + NADH + Oxalate in the cytosol. Glyoxylate oxidase, encoded by k141_28_240. MetaNetX MNXR100304.
- (R)-3-Hydroxybutyryl-CoA <=> Crotonoyl-CoA + H2O in the cytosol. (3R)-3-Hydroxybutanoyl-CoA hydro-lyase (EC 4.2.1.55), encoded by k141_13_39 or k141_31_46 or k141_34_143. MetaNetX MNXR94890.

Genes: k141_113_41, k141_28_240, k141_13_39, k141_31_46, k141_34_143